L-leucine degradation I in Nostoc punctiforme
Subsystem of Nostoc-punctiforme (paromita98/RECONSTRUCTION-OF-GENOME-SCALE-METABOLIC-MODEL), a genome-scale metabolic model of Nostoc punctiforme. It holds 11 reactions and 2 genes.

1. L-Leucine:2-oxoglutarate aminotransferase (rxn00806_c0), EC 2.6.1.42
   2-Oxoglutarate + L-Leucine <-> L-Glutamate + 4MOP  (cytosol)

2. L-Valine:2-oxoglutarate aminotransferase (rxn00903_c0), EC 2.6.1.42
   2-Oxoglutarate + L-Valine <-> L-Glutamate + 3-Methyl-2-oxobutanoate  (cytosol)

3. L-Isoleucine:2-oxoglutarate aminotransferase (rxn01575_c0), EC 2.6.1.42
   2-Oxoglutarate + L-Isoleucine <-> L-Glutamate + 3MOP  (cytosol)

4. (S)-3-methyl-2-oxopentanoate:NAD+ 2-oxidoreductase (CoA-methylbutanoylating) (rxn02269_c0), EC 1.2.1.25
   NAD + CoA + 3MOP -> CO2 + NADH + 2-Methylbutyryl-CoA  (cytosol)
   Genes: NC_010628_1_4861945_4862910

5. 3-methyl-2-oxobutanoate:NAD+ oxidoreductase (CoA-mehtylpropanoylating) (rxn00899_c0), EC 1.2.1.25
   NAD + CoA + 3-Methyl-2-oxobutanoate -> CO2 + NADH + Isobutyryl-CoA  (cytosol)
   Genes: NC_010628_1_4861945_4862910

6. 4-methyl-2-oxopentanoate:NAD+ oxidoreductase (CoA-mehtylpropanoylating) (rxn01207_c0), EC 1.2.1.25
   NAD + CoA + 4MOP -> CO2 + NADH + Isovaleryl-CoA  (cytosol)
   Genes: NC_010628_1_4861945_4862910

7. 3-Methylbutanoyl-CoA:(acceptor) 2,3-oxidoreductase (rxn02866_c0), EC 1.3.8.4
   H+ + FAD + Isovaleryl-CoA -> FADH2 + Dimethylacryloyl-CoA  (cytosol)

8. 3-Methylcrotonoyl-CoA:carbon-dioxide ligase (ADP-forming) (rxn02889_c0), EC 6.4.1.4
   ATP + H2CO3 + Dimethylacryloyl-CoA -> Phosphate + H+ + ADP + 3-Methylglutaconyl-CoA  (cytosol)
   Genes: NC_010628_1_7348239_7346905

9. (S)-3-Hydroxy-3-methylglutaryl-CoA hydro-lyase (trans-3-methylglutaconyl-CoA-forming) (rxn01504_c0), EC 4.2.1.18
   HMG-CoA <-> H2O + 3-Methylglutaconyl-CoA  (cytosol)

10. (S)-3-hydroxy-3-methylglutaryl-CoA acetoacetate-lyase (acetyl-CoA-forming) (rxn00991_c0), EC 4.1.3.4
   HMG-CoA -> Acetyl-CoA + Acetoacetate  (cytosol)

11. 3-hydroxy-3-(4-methylpent-3-en-1-yl)glutaryl-CoA acetate-lyase (7-methyl-3-oxooct-6-enoyl-CoA-forming) (rxn07879_c0), EC 4.1.3.4
   3-Hydroxy-3-(4-methylpent-3-en-1-yl)glutaryl-CoA <-> Acetate + 7-Methyl-3-oxo-6-octenoyl-CoA  (cytosol)